Organism: Morganella morganii
Category: Metabolite Pathway / Metabolic
Propagated by homology from SMP0653487

Description:
The metabolism of 1-Acyl-sn-glycero-3-phosphoethanolamine compounds represents a tightly coordinated sequence of biosynthetic and degradative processes that connect lipid metabolism with central carbon pathways such as glycolysis. The pathway typically begins with the formation of glycerol 3-phosphate, generated through the NADPH-dependent reduction of dihydroxyacetone phosphate (DHAP) by glycerol-3-phosphate dehydrogenase, linking the lipid pathway to glycolytic intermediates. This glycerol 3-phosphate then serves as a foundational scaffold for phospholipid biosynthesis. In the first acylation step, glycerol-3-phosphate acyltransferase transfers an acyl group from a corresponding acyl-CoA (such as lauroyl-, myristoyl-, or palmitoyl-CoA) to the sn-1 position, producing a lysophosphatidic acid (LysoPA) species. A second acyl chain, typically unsaturated, is added at the sn-2 position by 1-acylglycerol-3-phosphate O-acyltransferase, forming a fully acylated phosphatidic acid (PA). This PA is then activated by CDP-diglyceride synthetase using cytidine triphosphate (CTP) to yield CDP-diacylglycerol (CDP-DG), a key intermediate in the biosynthesis of phospholipids. Through the action of phosphatidylserine synthase, L-serine is incorporated to form phosphatidylserine (PS), which is subsequently decarboxylated by phosphatidylserine decarboxylase to produce phosphatidylethanolamine (PE). This PE can then undergo N-acylation of its ethanolamine headgroup, catalyzed by phospholipase A1, which transfers an additional acyl group (often saturated) from an acyl-CoA to form 1-Acyl-sn-glycero-3-phosphoethanolamine (N-acyl-PE). At this point, the N-acyl-PE molecule may function as a membrane-associated signaling or structural lipid. However, it can also be routed back into central metabolism. Glycerophosphoryl diester phosphodiesterase hydrolyzes the compound to yield 1-acyl-sn-glycerol 3-phosphate, ethanolamine, and a proton. The liberated ethanolamine is further catabolized by ethanolamine ammonia-lyase, which converts it into acetaldehyde and ammonia. Acetaldehyde is then oxidized by acetaldehyde dehydrogenase in the presence of NAD⁺ and Coenzyme A to form acetyl-CoA, a core metabolic intermediate that feeds directly into the TCA cycle or glycolysis via the acetyl-CoA.

Pathway: 1-Acyl-sn-glycero-3-phosphoethanolamine (N-C16:0) metabolism (SMP0698631)